Methane metabolism in Haemophilus ducreyi (strain 35000HP / ATCC 700724)
Subsystem of Path2Models BMID000000140586, a genome-scale metabolic model of Haemophilus ducreyi (strain 35000HP / ATCC 700724). It holds 18 reactions and 26 genes.
The model assigns no subsystems; reactions are grouped by the KEGG pathway of their KEGG reaction, so a group may be only a fragment of its pathway. Arrows are two-way because the pipeline did not curate directions.

- D-fructofuranose 1,6-bisphosphate(4-) ⇌ D-glyceraldehyde 3-phosphate + glycerone phosphate in the intracellular. D-fructose-1,6-bisphosphate D-glyceraldehyde-3-phosphate-lyase (glycerone-phosphate-forming) (EC 4.1.2.13), encoded by HD0864 or MetaCyc_GH5F_787_MONOMER.
- H(+) + D-fructofuranose 1,6-bisphosphate(4-) + ADP ⇌ ATP + beta-D-fructofuranose 6-phosphate(2-) in the intracellular. ATP:D-fructose-6-phosphate 1-phosphotransferase (EC 2.7.1.11), encoded by HD0465 or HD0702 or MetaCyc_GH5F_436_MONOMER.
- H2O + D-fructofuranose 1,6-bisphosphate(4-) ⇌ beta-D-fructofuranose 6-phosphate(2-) + phosphate in the intracellular. D-Fructose-1,6-bisphosphate 1-phosphohydrolase (EC 3.1.3.11), encoded by HD0702 or HD0465 or MetaCyc_GH5F_641_MONOMER.
- 2-oxoglutarate + O-phospho-L-serine ⇌ 3-phospho-hydroxypyruvate + L-glutamate in the intracellular. 3-Phosphoserine:2-oxoglutarate aminotransferase (EC 2.6.1.52), encoded by HD1382 or MetaCyc_GH5F_1252_MONOMER.
- H(+) + NADH(2-) + 3-phospho-hydroxypyruvate ⇌ 3-phospho-D-glycerate + NAD(+) in the intracellular. 3-Phospho-D-glycerate:NAD+ 2-oxidoreductase (EC 1.1.1.95), no gene assigned.
- 3-phospho-D-glycerate ⇌ 2-phospho-D-glycerate in the intracellular. 2-Phospho-D-glycerate 2,3-phosphomutase (EC 5.4.2.1, 5.4.2.4), encoded by HD1659 or MetaCyc_GH5F_1498_MONOMER.
- H2O + phosphoenolpyruvate ⇌ 2-phospho-D-glycerate in the intracellular. 2-phospho-D-glycerate hydro-lyase (phosphoenolpyruvate-forming) (EC 4.2.1.11), encoded by HD0477 or MetaCyc_GH5F_445_MONOMER.
- H(+) + NADH(2-) + oxaloacetate ⇌ NAD(+) + (S)-malate in the intracellular. (S)-malate:NAD+ oxidoreductase (EC 1.1.1.299, 1.1.1.37, 1.1.1.38), encoded by HD0264 or MetaCyc_GH5F_243_MONOMER.
- formate + NAD(+) ⇌ NADH(2-) + CO(2) in the intracellular. Formate:NAD+ oxidoreductase (EC 1.2.1.2), encoded by HD1111 or MetaCyc_GH5F_1021_MONOMER.
- H(+) + CO(2) + reduced ferredoxin + acetyl-CoA(4-) ⇌ CoA + oxidized ferredoxin + pyruvate in the intracellular. pyruvate:ferredoxin 2-oxidoreductase (CoA-acetylating) (EC 1.2.7.-, 1.2.7.1), encoded by HD0990 or HD1623 or HD1624 or HD1625.
- H2O + pyruvate + ATP ⇌ 2 H(+) + AMP + phosphoenolpyruvate + phosphate in the intracellular. ATP:pyruvate,water phosphotransferase (EC 2.7.9.2), encoded by HD0446.
- H(+) + oxaloacetate + phosphate ⇌ CO(2) + H2O + phosphoenolpyruvate in the intracellular. phosphate:oxaloacetate carboxy-lyase (adding phosphate;phosphoenolpyruvate-forming) (EC 4.1.1.31), encoded by HD1331.
- formate + NADP(+) ⇌ CO(2) + NADPH in the intracellular. formate:NADP+ oxidoreductase (EC 1.2.1.2, 1.2.1.43), encoded by HD1111 or MetaCyc_GH5F_1021_MONOMER.
- CoA + acetyl phosphate(2-) ⇌ acetyl-CoA(4-) + phosphate in the intracellular. acetyl-CoA:phosphate acetyltransferase (EC 2.3.1.8), encoded by HD1457 or MetaCyc_GH5F_1318_MONOMER.
- acetyl phosphate(2-) + ADP ⇌ acetate + ATP in the intracellular. ATP:acetate phosphotransferase (EC 2.7.2.1, 2.7.2.15), encoded by HD1456 or MetaCyc_GH5F_1317_MONOMER.
- formaldehyde + glutathione ⇌ S-(hydroxymethyl)glutathione(1-) in the intracellular. S-(hydroxymethyl)glutathione synthase (EC 4.4.1.22), no gene assigned.
- (6R)-5,10-methylenetetrahydrofolate + H2O + glycine ⇌ L-serine + (6S)-5,6,7,8-tetrahydrofolate in the intracellular. 5,10-Methylenetetrahydrofolate:glycine hydroxymethyltransferase (EC 2.1.2.1), no gene assigned.
- H2O + O-phospho-L-serine ⇌ L-serine + phosphate in the intracellular. O-phospho-L-serine phosphohydrolase (EC 3.1.3.2, 3.1.3.26, 3.1.3.3, 3.1.3.8), no gene assigned.

Genes: HD0864, MetaCyc_GH5F_787_MONOMER, HD0477, MetaCyc_GH5F_445_MONOMER, HD1659, MetaCyc_GH5F_1498_MONOMER, HD0465, HD0702, MetaCyc_GH5F_436_MONOMER, MetaCyc_GH5F_641_MONOMER, HD0264, MetaCyc_GH5F_243_MONOMER, HD1382, MetaCyc_GH5F_1252_MONOMER, HD1457, MetaCyc_GH5F_1318_MONOMER, HD1456, MetaCyc_GH5F_1317_MONOMER, HD1111, MetaCyc_GH5F_1021_MONOMER, HD0990, HD1623, HD1624, HD1625, HD1331, HD0446